AGORA2 Salmonella enterica subsp enterica serovar Agona str 22 H 04: Folate metabolism
Organism: Salmonella enterica subsp enterica serovar Agona str 22 H 04
28 reactions and 29 genes.

- chorismate + L-glutamine => 4-amino-4-deoxychorismate + L-glutamate in the cytosol. 4-amino-4-deoxychorismate synthase (EC 2.6.1.85), encoded by 1265618.3.1802_21.peg or 1265618.3.2209_22.peg.
- 4-amino-4-deoxychorismate => 4-Aminobenzoate + H+ + Pyruvate in the cytosol. 4-aminobenzoate synthase (EC 4.1.3.38), encoded by 1265618.3.3168.peg.
- 2-Amino-4-hydroxy-6-hydroxymethyl-7,8-dihydropteridine + 4-Aminobenzoate => Dihydropteroate + H2O in the cytosol. dihydropteroate synthase (EC 2.5.1.15), encoded by (WP_000764711.1 or SA22_RS14260) or WP_000445179.1.
- ATP + Dihydropteroate + L-glutamate => ADP + 7,8-Dihydrofolate + H+ + phosphate in the cytosol. dihydrofolate synthase (EC 6.3.2.12), encoded by 1265618.3.3557_11_19.peg.
- 7,8-Dihydrofolate + NADP+ <=> Folate + NADPH in the cytosol. dihydrofolate reductase (EC 1.5.1.3), encoded by WP_000624379.1 or SA22_RS08765.
- 7,8-Dihydrofolate + H+ + NADPH <=> NADP+ + 5,6,7,8-Tetrahydrofolate in the cytosol. Dihydrofolate Reductase (EC 1.5.1.3), encoded by 1265618.3.409_12.peg.
- 5-formyltetrahydrofolate(2-) + L-glutamate <=> H+ + N-Formyl-L-glutamate + 5,6,7,8-Tetrahydrofolate in the cytosol. 5-Formyltetrahydrofolate:L-glutamate N-formiminotransferase, encoded by WP_001285165.1 or SA22_RS27520.
- ATP + L-glutamate + 5,6,7,8-Tetrahydrofolate => ADP + H+ + phosphate + Tetrahydrofolyl-[Glu](2) in the cytosol. TetrahydrofolateL-glutamate gamma-ligase (ADP-forming) (EC 6.3.2.17), encoded by 1265618.3.3557_11_19.peg.
- 5-Formiminotetrahydrofolate + L-glutamate <=> N-Formimidoyl-L-glutamate + H+ + 5,6,7,8-Tetrahydrofolate in the cytosol. Glutamate formiminotransferase (EC 2.1.2.5) @ Glutamate formyltransferase, encoded by SA22_RS27520 or WP_001285165.1.
- Glycine + NAD+ + 5,6,7,8-Tetrahydrofolate => CO2 + 5,10-Methylenetetrahydrofolate + NADH + Ammonium in the cytosol. Glycine Cleavage System (EC 2.1.2.10), encoded by WP_000972961.1 or (SA22_RS20060 or WP_001028589.1).
- 5-Methyltetrahydrofolate + NADP+ <=> 2 H+ + 5,10-Methylenetetrahydrofolate + NADPH in the cytosol. methylenetetrahydrofolate reductase NADPH2 (EC 1.5.1.20), encoded by WP_000007508.1 or SA22_RS23865.
- 5,10-Methylenetetrahydrofolate + NADP+ <=> 5,10-Methenyltetrahydrofolate + NADPH in the cytosol. Methylenetetrahydrofolate Dehydrogenase (NADP) (EC 1.5.1.5), encoded by SA22_RS10895 and SA22_RS10895.
- 5-formyltetrahydrofolate(2-) + H+ <=> H2O + 5,10-Methenyltetrahydrofolate in the cytosol. aminomethyltransferase, encoded by WP_001028589.1 or SA22_RS20060.
- H2O + 5,10-Methenyltetrahydrofolate <=> 10-Formyltetrahydrofolate + H+ in the cytosol. Methenyltetrahydrofolate Cyclohydrolase (EC 3.5.4.9), encoded by SA22_RS10895 and SA22_RS10895.
- 10-Formyltetrahydrofolate + ATP + 4 L-glutamate => 10-formyltetrahydrofolate-[Glu](5) + ADP + 3 H2O + H+ + phosphate in the cytosol. Folylpolyglutamate Synthetase (10Fthf) (EC 6.3.2.17), encoded by SA22_RS23020 and SA22_RS23020.
- 10-Formyltetrahydrofolate + H2O => Formate + H+ + 5,6,7,8-Tetrahydrofolate in the cytosol. formyltetrahydrofolate deformylase (EC 3.5.1.10), encoded by WP_001191152.1 or SA22_RS18140.
- N2-Formyl-N1-(5-phospho-D-ribosyl)glycinamide + 2 H+ + 5,6,7,8-Tetrahydrofolate <=> N1-(5-Phospho-D-ribosyl)glycinamide + H2O + 5,10-Methenyltetrahydrofolate in the cytosol. rxn03005, encoded by WP_001028589.1 or SA22_RS20060.
- 2-Amino-4-hydroxy-6-hydroxymethyl-7,8-dihydropteridine diphosphate + 4-Aminobenzoate => Dihydropteroate + Diphosphate in the cytosol. dihydropteroate synthase (EC 2.5.1.15), encoded by 1265618.3.1611.peg.
- meso-2,6-Diaminoheptanedioate + H2O + NADP+ <=> H+ + L-2-Amino-6-oxopimelate + NADPH + Ammonium in the cytosol. Meso-diaminopimelate D-dehydrogenase (EC 1.4.1.16), encoded by 1265618.3.211.peg.
- 7,8-dihydroneopterin 3-triphosphate(4-) + H2O => Dihydroneopterin monophosphate + H+ + Diphosphate in the cytosol. Dihydroneopterin triphosphate pyrophosphatase (EC 3.6.1.-), no gene assigned.
- Dihydroneopterin monophosphate + H2O => Dihydroneopterin + phosphate in the cytosol. Dihydroneopterin monophosphate dephosphorylase (EC 3.6.1.-), no gene assigned.
- Dihydroneopterin => 2-Amino-4-hydroxy-6-hydroxymethyl-7,8-dihydropteridine + glycolaldehyde in the cytosol. dihydroneopterin aldolase (EC 4.1.2.25), encoded by 1265618.3.4434_7.peg.
- 2-Amino-4-hydroxy-6-hydroxymethyl-7,8-dihydropteridine + ATP => 2-Amino-4-hydroxy-6-hydroxymethyl-7,8-dihydropteridine diphosphate + AMP + H+ in the cytosol. 2-amino-4-hydroxy-6-hydroxymethyldihydropteridine diphosphokinase (EC 2.7.6.3), encoded by 1265618.3.4393.peg.
- 5-formyltetrahydrofolate(2-) + ATP => ADP + 5,10-Methenyltetrahydrofolate + phosphate in the cytosol. 5-Formethyltetrahydrofolate Cyclo-Ligase (EC 6.3.3.2), encoded by (SA22_RS08150 or WP_006493293.1) or WP_001263741.1.
- GTP + H2O => Formamidopyrimidine nucleoside triphosphate in the cytosol. GTP 7, 8-8, 9-Dihydrolase (EC 3.5.4.16), encoded by SA22_RS21780.
- Formamidopyrimidine nucleoside triphosphate + H2O => 2,5-Diaminopyrimidine nucleoside triphosphate + Formate + H+ in the cytosol. Formamidopyrimidine Nucleoside Triphosphate 7, 8-8, 9-Dihydrolase (EC 3.5.4.16), encoded by SA22_RS21780.
- 2,5-Diaminopyrimidine nucleoside triphosphate => 2,5-Diamino-6-(5-triphosphoryl-3,4-trihydroxy-2-oxopentyl)- amino-4-oxopyrimidine in the cytosol. GTP 7, 8-8, 9-Dihydrolase (EC 3.5.4.16), encoded by SA22_RS21780.
- 7,8-dihydroneopterin 3-triphosphate(4-) + H2O => 2,5-Diamino-6-(5-triphosphoryl-3,4-trihydroxy-2-oxopentyl)- amino-4-oxopyrimidine in the cytosol. 2-Amino-4-Hydroxy-6- (Erythro-1, 2, 3-Trihydroxypropyl) Dihydropteridine Triphosphate 7, 8-8, 9-Dihydrolase (EC 3.5.4.16), encoded by SA22_RS21780.

Genes: WP_001285165.1, SA22_RS27520, 1265618.3.3168.peg, 1265618.3.1802_21.peg, 1265618.3.2209_22.peg, 1265618.3.211.peg, WP_000624379.1, SA22_RS08765, 1265618.3.409_12.peg, 1265618.3.3557_11_19.peg, 1265618.3.4434_7.peg, WP_000764711.1, SA22_RS14260, WP_000445179.1, 1265618.3.1611.peg, WP_001028589.1, SA22_RS20060, SA22_RS23020, SA22_RS08150, WP_006493293.1, WP_001263741.1, WP_001191152.1, SA22_RS18140, WP_000972961.1, 1265618.3.4393.peg, WP_000007508.1, SA22_RS23865, SA22_RS10895, SA22_RS21780